De Novo Triacylglycerol Biosynthesis TG(8:0/i-21:0/i-22:0) (SMP0037805, PW038708)

Organism: Homo sapiens
Category: Metabolic

Summary
A triglyceride (TG, triacylglycerol, TAG, or triacylglyceride) is an ester derived from glycerol and three fatty acids. Triglycerides are the main constituents of body fat in humans and other animals, as well as vegetable fat. They are also present in the blood to enable the bidirectional transference of adipose fat and blood glucose from the liver, and are a major component of human skin oils. (Wikipedia) De novo biosynthesis of triglycerides is also known as the phosphatidic acid pathway, and it is mainly associated with the liver and adipose tissue. All membrane-localized enzymes are coloured dark green in the image. First, dihydroxyacetone phosphate (or glycerone phosphate) from glycolysis is used by the cytosolic enzyme glycerol-3-phosphate dehydrogenase [NAD(+)] to synthesize sn-glycerol 3-phosphate. Second, the mitochondrial outer membrane enzyme glycerol-3-phosphate acyltransferase esterifies an acyl-group to the sn-1 position of sn-glycerol 3-phosphate to form 1-acyl-sn-glycerol 3-phosphate (lysophosphatidic acid or LPA). The next three steps are localized to the endoplasmic reticulum membrane. The enzyme 1-acyl-sn-glycerol-3-phosphate acyltransferase converts LPA into phosphatidic acid (1,2-diacyl-sn-glycerol 3-phosphate) by esterifying an acyl-group to the sn-2 position of the glycerol backbone. Next, magnesium-dependent phosphatidate phosphatase catalyzes the conversion of phosphatidic acid into diacylglycerol. Last, the enzyme diacylglycerol O-acyltransferase synthesizes triacylglycerol from diacylglycerol and a fatty acyl-CoA.

Reactions and transport
1. NADH + Dihydroxyacetone phosphate + Hydrogen Ion => NAD + Glycerol 3-phosphate; enzyme: Glycerol-3-phosphate dehydrogenase [NAD(+)], cytoplasmic (GPD1)
2. Octanoyl-CoA + Glycerol 3-phosphate => Coenzyme A + LPA(8:0/0:0); enzyme: Glycerol-3-phosphate acyltransferase 1, mitochondrial (GPAM)
3. LPA(8:0/0:0) + Isoheneicosanoyl-CoA => Coenzyme A + PA(8:0/i-21:0); enzyme: 1-acyl-sn-glycerol-3-phosphate acyltransferase alpha (AGPAT1)
4. Water + PA(8:0/i-21:0) => DG(8:0/i-21:0/0:0) + Phosphate; enzyme: Phosphatidate phosphatase LPIN1 (LPIN1)
5. DG(8:0/i-21:0/0:0) + Isodocosanoyl-CoA => Coenzyme A + TG(8:0/i-21:0/i-22:0); enzyme: Diacylglycerol O-acyltransferase 1 (DGAT1)

Linked pathways
Glycolysis via Dihydroxyacetone phosphate

Proteins
Glycerol-3-phosphate acyltransferase 1, mitochondrial (GPAM, Q9HCL2); Glycerol-3-phosphate dehydrogenase [NAD(+)], cytoplasmic (GPD1, P21695); 1-acyl-sn-glycerol-3-phosphate acyltransferase alpha (AGPAT1, Q99943); Diacylglycerol O-acyltransferase 1 (DGAT1, O75907); Phosphatidate phosphatase LPIN1 (LPIN1, Q14693)

Metabolites
Coenzyme A; DG(8:0/i-21:0/0:0); Dihydroxyacetone phosphate; Glycerol 3-phosphate; Hydrogen Ion; Isodocosanoyl-CoA; Isoheneicosanoyl-CoA; LPA(8:0/0:0); NAD; NADH; Octanoyl-CoA; PA(8:0/i-21:0); Phosphate; TG(8:0/i-21:0/i-22:0); Water

References
PMID 18238778, PMID 21873652, PMID 16214399, PMID 8944226, PMID 24549054, PMID 7772607, PMID 14702039, PMID 17974005